output_orthofinder_from_UTI89 (PaulineGHG/aucomana): NAD salvage pathway II (PNC IV cycle)
Organism: an organism or community that the file does not name
4 reactions and 3 genes.

1. NADH pyrophosphatase (NADPYROPHOSPHAT-RXN)
   NAD+ + H2O → AMP + β-nicotinamide D-ribonucleotide + 2 H+  (cytosol)
   Genes: ECIAI1_4211

2. nicotinate-nucleotide adenylyltransferase (NICONUCADENYLYLTRAN-RXN)
   β-nicotinate D-ribonucleotide + ATP + H+ → nicotinate adenine dinucleotide + diphosphate  (cytosol)
   Genes: ECIAI1_0623

3. NH(3)-dependent NAD(+) synthetase (NAD-SYNTH-GLN-RXN)
   ATP + L-glutamine + nicotinate adenine dinucleotide + H2O → H+ + L-glutamate + AMP + diphosphate + NAD+  (cytosol)
   Genes: ECIAI1_1801

4. NH(3)-dependent NAD(+) synthetase (NAD-SYNTH-NH3-RXN)
   nicotinate adenine dinucleotide + ammonium + ATP → H+ + AMP + diphosphate + NAD+  (cytosol)
   Genes: ECIAI1_1801